Pyrimidine metabolism in Desulfovibrio fairfieldensis
Subsystem of 44742.0 (lanl/friendlyNets), a genome-scale metabolic model of Desulfovibrio fairfieldensis. It holds 36 reactions and 28 genes.
The model file names no subsystems; reactions are grouped by the subsystem or pathway that their identifiers have in BiGG, VMH, KEGG or MetaCyc, so a group may be only a fragment of its pathway.

1. ATP:CMP phosphotransferase, EC 2.7.4.14, 2.7.4.25
   ATP + CMP + H+ ⇌ ADP + CDP  (cytosol)
   Genes: WP_062253185.1

2. CDP phosphohydrolase, EC 3.6.1.5, 3.6.1.6
   H2O + CDP → Phosphate + CMP + 2 H+  (cytosol)
   Genes: WP_062251588.1

3. ATP:CDP phosphotransferase, EC 2.7.4.6
   ATP + CDP ⇌ ADP + CTP  (cytosol)
   Genes: WP_062251589.1

4. 2'-Deoxyuridine 5'-triphosphate:oxydized-thioredoxin 2'-oxidoreductase, EC 1.17.4.2
   trdrd + CTP → trdox + H2O + dCTP  (cytosol)
   Genes: WP_062252280.1 or WP_008684923.1

5. ATP:dCDP phosphotransferase, EC 2.7.4.6
   dCDP + ATP ⇌ dCTP + ADP  (cytosol)
   Genes: WP_062251589.1

6. NADPH:oxidized-thioredoxin oxidoreductase, EC 1.6.4.5, 1.8.1.9
   NADPH + H+ + trdox ⇌ NADP + trdrd  (cytosol)
   Genes: WP_062252075.1 or WP_062253773.1

7. 2'-Deoxyuridine 5'-triphosphate:oxydized-thioredoxin 2'-oxidoreductase, EC 1.17.4.2
   UTP + trdrd → H2O + dUTP + trdox  (cytosol)
   Genes: WP_062252280.1 or WP_008684923.1

8. ATP:dUDP phosphotransferase, EC 2.7.4.6
   dUDP + ATP ⇌ dUTP + ADP  (cytosol)
   Genes: WP_062251589.1

9. dUTP nucleotidohydrolase, EC 3.6.1.19, 3.6.1.23
   H2O + dUTP → PPi + 2 H+ + dUMP  (cytosol)
   Genes: WP_223299906.1

10. ATP:dUMP phosphotransferase, EC 2.7.4.4, 2.7.4.9
   ATP + H+ + dUMP ⇌ ADP + dUDP  (cytosol)
   Genes: WP_062254303.1

11. 2'-Deoxyuridine 5'-monophosphate phosphohydrolase, EC 3.1.3.5
   H2O + dUMP → Deoxyuridine + Phosphate  (cytosol)
   Genes: WP_062251647.1 or WP_223299968.1 or WP_062254300.1 or WP_062251997.1 or WP_062254300.1

12. deoxyuridine:orthophosphate 2-deoxy-D-ribosyltransferase, EC 2.4.2.1, 2.4.2.23, 2.4.2.3
   Phosphate + Deoxyuridine ⇌ Uracil + deoxyribose-1-phosphate  (cytosol)
   Genes: WP_062251210.1

13. UMP:diphosphate phospho-alpha-D-ribosyltransferase, EC 2.4.2.9
   Uracil + PRPP → PPi + H+ + UMP  (cytosol)
   Genes: WP_062251779.1 and WP_062251746.1

14. Uridine 5'-monophosphate phosphohydrolase, EC 3.1.3.5
   H2O + UMP → Uridine + Phosphate  (cytosol)
   Genes: WP_062254300.1 or WP_062251997.1 or WP_062251647.1 or WP_223299968.1

15. ATP:UMP phosphotransferase, EC 2.7.4.14, 2.7.4.22, 2.7.4.4
   ATP + H+ + UMP ⇌ ADP + UDP  (cytosol)
   Genes: WP_062253479.1

16. 5,10-methylenetetrahydrofolate,NADPH:dUMP C-methyltransferase, EC 2.1.1.148
   5-10-Methylenetetrahydrofolate + dUMP + FADH2 → FAD + H+ + Tetrahydrofolate + dTMP  (cytosol)

17. Thymidylate 5'-phosphohydrolase, EC 3.1.3.35, 3.1.3.5
   dTMP + H2O → Thymidine + Phosphate  (cytosol)
   Genes: WP_062254300.1 or WP_062251647.1 or WP_223299968.1 or WP_062251997.1

18. ATP:dTMP phosphotransferase, EC 2.7.4.12, 2.7.4.13, 2.7.4.9
   ATP + H+ + dTMP ⇌ ADP + dTDP  (cytosol)
   Genes: WP_062254303.1

19. ATP:dTDP phosphotransferase, EC 2.7.4.6
   ATP + dTDP ⇌ ADP + TTP  (cytosol)
   Genes: WP_062251589.1

20. CTP diphosphohydrolase (diphosphate-forming), EC 3.6.1.-, 3.6.1.65, 3.6.1.8
   H2O + CTP → PPi + CMP + 2 H+  (cytosol)
   Genes: WP_062251429.1

21. ATP:2'-deoxy-5-hydroxymethylcytidine-5'-diphosphate phosphotransferase, EC 2.7.4.6
   2'-Deoxy-5-hydroxymethylcytidine-5'-diphosphate + ATP → 2'-Deoxy-5-hydroxymethylcytidine-5'-triphosphate + ADP  (cytosol)
   Genes: WP_062251589.1

22. ATP:dCMP phosphotransferase, EC 2.7.4.14, 2.7.4.25
   dCMP + ATP + H+ ⇌ ADP + dCDP  (cytosol)
   Genes: WP_062253185.1

23. 2'-Deoxycytidine 5'-monophosphate phosphohydrolase, EC 3.1.3.-, 3.1.3.5
   H2O + dCMP → Deoxycytidine + Phosphate  (cytosol)
   Genes: WP_062254300.1 or WP_062251647.1 or WP_223299968.1 or WP_062251997.1

24. dCMP aminohydrolase, EC 3.5.4.12
   H2O + H+ + dCMP → dUMP + NH3  (cytosol)
   Genes: WP_009301855.1

25. (S)-Dihydroorotate amidohydrolase, EC 3.5.2.3
   S-Dihydroorotate + H2O ⇌ N-Carbamoyl-L-aspartate + H+  (cytosol)
   Genes: WP_062254608.1

26. Cytidine-5'-monophosphate phosphohydrolase, EC 3.1.3.5, 3.1.3.91
   H2O + CMP → Cytidine + Phosphate  (cytosol)
   Genes: WP_062254300.1 or WP_062251997.1 or WP_062251647.1 or WP_223299968.1

27. UDP phosphohydrolase, EC 3.6.1.5, 3.6.1.6
   H2O + UDP → Phosphate + 2 H+ + UMP  (cytosol)
   Genes: WP_062251588.1

28. hydrogen-carbonate:L-glutamine amido-ligase (ADP-forming, carbamate-phosphorylating), EC 6.3.5.5
   H2O + 2 ATP + L-Glutamine + H2CO3 → 2 ADP + Phosphate + L-Glutamate + 2 H+ + Carbamoylphosphate  (cytosol)
   Genes: WP_062252256.1 and WP_062252255.1

29. Carbamoyl-phosphate:L-aspartate carbamoyltransferase, EC 2.1.3.2
   L-Aspartate + Carbamoylphosphate → Phosphate + H+ + N-Carbamoyl-L-aspartate  (cytosol)
   Genes: WP_008682332.1

30. (S)-dihydroorotate:NAD+ oxidoreductase, EC 1.3.1.14, 1.3.3.2
   NAD + S-Dihydroorotate ⇌ NADH + H+ + Orotate  (cytosol)
   Genes: WP_008682577.1 or WP_062254350.1

31. Orotidine-5'-phosphate:diphosphate phospho-alpha-D-ribosyl-transferase, EC 2.4.2.10
   Orotate + PRPP → PPi + H+ + Orotidylic acid  (cytosol)
   Genes: WP_062254217.1

32. orotidine-5'-phosphate carboxy-lyase (UMP-forming), EC 4.1.1.23
   Orotidylic acid + H+ → UMP + CO2  (cytosol)
   Genes: WP_062251724.1

33. ATP:UDP phosphotransferase, EC 2.7.4.6
   ATP + UDP ⇌ ADP + UTP  (cytosol)
   Genes: WP_062251589.1

34. Uridine triphosphate pyrophosphohydrolase, EC 3.6.1.19, 3.6.1.8
   H2O + UTP → PPi + 2 H+ + UMP  (cytosol)
   Genes: WP_062251429.1

35. UTP:L-glutamine amido-ligase (ADP-forming), EC 6.3.4.2
   H2O + ATP + L-Glutamine + UTP → ADP + Phosphate + L-Glutamate + CTP + 2 H+  (cytosol)
   Genes: WP_008684165.1

36. UTP:ammonia ligase(ADP-forming), EC 6.3.4.2
   ATP + NH3 + UTP → ADP + Phosphate + CTP + 2 H+  (cytosol)
   Genes: WP_008684165.1

Genes: WP_062253185.1, WP_062251589.1, WP_062254300.1, WP_062251647.1, WP_223299968.1, WP_062251997.1, WP_062252280.1, WP_008684923.1, WP_062251724.1, WP_009301855.1, WP_062254217.1, WP_062254608.1, WP_062251429.1, WP_062251588.1, WP_062251779.1, WP_062251746.1, WP_008684165.1, WP_008682332.1, WP_062252256.1, WP_062252255.1, WP_008682577.1, WP_062254350.1, WP_062254303.1, WP_062253479.1, WP_062251210.1, WP_223299906.1, WP_062252075.1, WP_062253773.1